Cell Envelope Biosynthesis in Salmonella enterica subsp. enterica serovar Typhimurium str. LT2
Subsystem of salmonella_gem (brianjamesschmidt/gim3e), a genome-scale metabolic model of Salmonella enterica subsp. enterica serovar Typhimurium str. LT2. It holds 137 reactions and 59 genes.

reaction | equation | compartment | EC | gene rule | PMID
3OAR40: 3 oxoacyl acyl carrier protein reductase n C40 | Nicotinamide-adenine-dinucleotide-phosphate--reduced + Acetoacetyl-ACP + H <=> Nicotinamide-adenine-dinucleotide-phosphate + 3R-3-Hydroxyacyl-acyl-carrier-protein | cytoplasm | 1.1.1.100 | fabG | -
3HAD40: 3 hydroxyacyl acyl carrier protein dehydratase n C40 | 3R-3-Hydroxyacyl-acyl-carrier-protein => H2O + But-2-enoyl-acyl-carrier-protein | cytoplasm | 4.2.1.58 | fabA or fabZ | -
EAR40x: enoyl acyl carrier protein reductase NADH  n C40 | H + But-2-enoyl-acyl-carrier-protein + Nicotinamide-adenine-dinucleotide--reduced => Nicotinamide-adenine-dinucleotide + Butyryl-ACP-n-C40ACP | cytoplasm | 2.3.1.- | fabI | -
3OAS60: 3 oxoacyl acyl carrier protein synthase n C60 | Malonyl-acyl-carrier-protein + H + Butyryl-ACP-n-C40ACP => 3-Oxohexanoyl-acyl-carrier-protein + acyl-carrier-protein + CO2 | cytoplasm | 2.3.1.86 | fabB or fabF | -
3OAR60: 3 oxoacyl acyl carrier protein reductase n C60 | Nicotinamide-adenine-dinucleotide-phosphate--reduced + H + 3-Oxohexanoyl-acyl-carrier-protein <=> R-3-Hydroxyhexanoyl-acyl-carrier-protein + Nicotinamide-adenine-dinucleotide-phosphate | cytoplasm | 1.1.1.100, 2.3.1.-, 2.3.1.85 | fabG | -
3HAD60: 3 hydroxyacyl acyl carrier protein dehydratase n C60 | R-3-Hydroxyhexanoyl-acyl-carrier-protein => H2O + trans-Hex-2-enoyl-acyl-carrier-protein | cytoplasm | 2.3.1.-, 2.3.1.85, 2.3.1.86 | fabA or fabZ | -
EAR60x: enoyl acyl carrier protein reductase NADH  n C60 | H + Nicotinamide-adenine-dinucleotide--reduced + trans-Hex-2-enoyl-acyl-carrier-protein => Nicotinamide-adenine-dinucleotide + Hexanoyl-ACP-n-C60ACP | cytoplasm | 2.3.1.- | fabI | -
3OAS80: 3 oxoacyl acyl carrier protein synthase n C80 | Malonyl-acyl-carrier-protein + H + Hexanoyl-ACP-n-C60ACP => CO2 + acyl-carrier-protein + 3-Oxooctanoyl-acyl-carrier-protein | cytoplasm | 2.3.1.86 | fabB or fabF | -
3OAR80: 3 oxoacyl acyl carrier protein reductase n C80 | 3-Oxooctanoyl-acyl-carrier-protein + Nicotinamide-adenine-dinucleotide-phosphate--reduced + H <=> R-3-Hydroxyoctanoyl-acyl-carrier-protein + Nicotinamide-adenine-dinucleotide-phosphate | cytoplasm | 1.1.1.100, 2.3.1.-, 2.3.1.85 | fabG | -
3HAD80: 3 hydroxyacyl acyl carrier protein dehydratase n C80 | R-3-Hydroxyoctanoyl-acyl-carrier-protein => H2O + trans-Oct-2-enoyl-acyl-carrier-protein | cytoplasm | 2.3.1.-, 2.3.1.85, 2.3.1.86 | fabA or fabZ | -
EAR80x: enoyl acyl carrier protein reductase NADH  n C80 | trans-Oct-2-enoyl-acyl-carrier-protein + Nicotinamide-adenine-dinucleotide--reduced + H => Nicotinamide-adenine-dinucleotide + Octanoyl-ACP-n-C80ACP | cytoplasm | 2.3.1.- | fabI | -
UACMAMO: UDP N acetyl D mannosamine oxidoreductase | UDP-N-acetyl-D-mannosamine + H2O + 2 Nicotinamide-adenine-dinucleotide => 2 Nicotinamide-adenine-dinucleotide--reduced + 3 H + UDP-N-acetyl-D-mannosaminouronate | cytoplasm | 1.1.1.336 | wecC | -
EAR100x: enoyl acyl carrier protein reductase NADH  n C100 | trans-Dec-2-enoyl-acyl-carrier-protein + Nicotinamide-adenine-dinucleotide--reduced + H => Nicotinamide-adenine-dinucleotide + Decanoyl-ACP-n-C100ACP | cytoplasm | 2.3.1.- | fabI | -
3OAS120: 3 oxoacyl acyl carrier protein synthase n C120 | Malonyl-acyl-carrier-protein + H + Decanoyl-ACP-n-C100ACP => CO2 + acyl-carrier-protein + 3-Oxododecanoyl-acyl-carrier-protein | cytoplasm | 2.3.1.86 | fabB or fabF | -
3OAR120: 3 oxoacyl acyl carrier protein reductase n C120 | 3-Oxododecanoyl-acyl-carrier-protein + Nicotinamide-adenine-dinucleotide-phosphate--reduced + H <=> R-3-Hydroxydodecanoyl-acyl-carrier-protein + Nicotinamide-adenine-dinucleotide-phosphate | cytoplasm | 1.1.1.100, 2.3.1.-, 2.3.1.85 | fabG | -
3HAD120: 3 hydroxyacyl acyl carrier protein dehydratase n C120 | R-3-Hydroxydodecanoyl-acyl-carrier-protein => trans-Dodec-2-enoyl-acyl-carrier-protein + H2O | cytoplasm | 2.3.1.-, 2.3.1.85, 2.3.1.86 | fabA or fabZ | -
EAR120x: enoyl acyl carrier protein reductase NADH  n C120 | Nicotinamide-adenine-dinucleotide--reduced + H + trans-Dodec-2-enoyl-acyl-carrier-protein => Dodecanoyl-ACP-n-C120ACP + Nicotinamide-adenine-dinucleotide | cytoplasm | 2.3.1.- | fabI | -
3OAS140: 3 oxoacyl acyl carrier protein synthase n C140 | Malonyl-acyl-carrier-protein + H + Dodecanoyl-ACP-n-C120ACP => 3-Oxotetradecanoyl-acyl-carrier-protein + acyl-carrier-protein + CO2 | cytoplasm | 2.3.1.86 | fabB or fabF | -
3OAR140: 3 oxoacyl acyl carrier protein reductase n C140 | 3-Oxotetradecanoyl-acyl-carrier-protein + Nicotinamide-adenine-dinucleotide-phosphate--reduced + H <=> Nicotinamide-adenine-dinucleotide-phosphate + R-3-Hydroxytetradecanoyl-acyl-carrier-protein | cytoplasm | 1.1.1.100, 2.3.1.-, 2.3.1.85 | fabG | -
3HAD140: 3 hydroxyacyl acyl carrier protein dehydratase n C140 | R-3-Hydroxytetradecanoyl-acyl-carrier-protein => H2O + trans-Tetradec-2-enoyl-acyl-carrier-protein | cytoplasm | 2.3.1.-, 2.3.1.85, 2.3.1.86 | fabA or fabZ | -
EAR140x: enoyl acyl carrier protein reductase NADH  n C140 | H + Nicotinamide-adenine-dinucleotide--reduced + trans-Tetradec-2-enoyl-acyl-carrier-protein => Nicotinamide-adenine-dinucleotide + Myristoyl-ACP-n-C140ACP | cytoplasm | 2.3.1.- | fabI | -
3OAS160: 3 oxoacyl acyl carrier protein synthase n C160 | Malonyl-acyl-carrier-protein + H + Myristoyl-ACP-n-C140ACP => CO2 + acyl-carrier-protein + 3-Oxohexadecanoyl-acyl-carrier-protein | cytoplasm | 2.3.1.86 | fabB or fabF | -
3OAR160: 3 oxoacyl acyl carrier protein reductase n C160 | 3-Oxohexadecanoyl-acyl-carrier-protein + Nicotinamide-adenine-dinucleotide-phosphate--reduced + H <=> R-3-hydroxypalmitoyl-acyl-carrier-protein + Nicotinamide-adenine-dinucleotide-phosphate | cytoplasm | 1.1.1.100, 2.3.1.-, 2.3.1.85 | fabG | -
3HAD160: 3 hydroxyacyl acyl carrier protein dehydratase n C160 | R-3-hydroxypalmitoyl-acyl-carrier-protein => H2O + trans-Hexadec-2-enoyl-acyl-carrier-protein | cytoplasm | 2.3.1.-, 2.3.1.85, 2.3.1.86 | fabA or fabZ | -
EAR160x: enoyl acyl carrier protein reductase NADH  n C160 | trans-Hexadec-2-enoyl-acyl-carrier-protein + Nicotinamide-adenine-dinucleotide--reduced + H => Palmitoyl-ACP-n-C160ACP + Nicotinamide-adenine-dinucleotide | cytoplasm | 1.3.1.9 | fabI | -
UDPGD: UDPglucose 6 dehydrogenase | UDPglucose + H2O + 2 Nicotinamide-adenine-dinucleotide => 2 Nicotinamide-adenine-dinucleotide--reduced + 3 H + UDP-D-glucuronate | cytoplasm | 1.1.1.22 | udg | -
EAR121x: enoyl acyl carrier protein reductase NADH  n C121 | trans-3-cis-5-dodecenoyl-acyl-carrier-protein + Nicotinamide-adenine-dinucleotide--reduced + H => Nicotinamide-adenine-dinucleotide + cis-dodec-5-enoyl-acyl-carrier-protein-n-C121 | cytoplasm | 1.3.1.9 | fabI | -
3OAS141: 3 oxoacyl acyl carrier protein synthase n C141 | Malonyl-acyl-carrier-protein + H + cis-dodec-5-enoyl-acyl-carrier-protein-n-C121 => 3-oxo-cis-myristol-7-eoyl-acyl-carrier-protein + CO2 + acyl-carrier-protein | cytoplasm | 2.3.1.41 | fabB | -
3OAR141: 3 oxoacyl acyl carrier protein reductase n C141 | 3-oxo-cis-myristol-7-eoyl-acyl-carrier-protein + Nicotinamide-adenine-dinucleotide-phosphate--reduced + H => R-3-hydroxy-cis-myristol-7-eoyl-acyl-carrier-protein + Nicotinamide-adenine-dinucleotide-phosphate | cytoplasm | 1.1.1.100 | fabG | -
3HAD141: 3 hydroxyacyl acyl carrier protein dehydratase n C141 | R-3-hydroxy-cis-myristol-7-eoyl-acyl-carrier-protein => H2O + trans-3-cis-7-myristoleoyl-acyl-carrier-protein | cytoplasm | 4.2.1.61 | fabA or fabZ | -
EAR141x: enoyl acyl carrier protein reductase NADH  n C141 | Nicotinamide-adenine-dinucleotide--reduced + H + trans-3-cis-7-myristoleoyl-acyl-carrier-protein => Nicotinamide-adenine-dinucleotide + cis-tetradec-7-enoyl-acyl-carrier-protein-n-C141 | cytoplasm | 1.3.1.9 | fabI | -
3OAS161: 3 oxoacyl acyl carrier protein synthase n C161 | Malonyl-acyl-carrier-protein + H + cis-tetradec-7-enoyl-acyl-carrier-protein-n-C141 => CO2 + acyl-carrier-protein + 3-oxo-cis-palm-9-eoyl-acyl-carrier-protein | cytoplasm | 2.3.1.41 | fabB | -
3OAR161: 3 oxoacyl acyl carrier protein reductase n C161 | H + Nicotinamide-adenine-dinucleotide-phosphate--reduced + 3-oxo-cis-palm-9-eoyl-acyl-carrier-protein => Nicotinamide-adenine-dinucleotide-phosphate + R-3-hydroxy-cis-palm-9-eoyl-acyl-carrier-protein | cytoplasm | 1.1.1.100 | fabG | -
3HAD161: 3 hydroxyacyl acyl carrier protein dehydratase n C161 | R-3-hydroxy-cis-palm-9-eoyl-acyl-carrier-protein => H2O + trans-3-cis-9-palmitoleoyl-acyl-carrier-protein | cytoplasm | 4.2.1.61 | fabZ or fabA | -
EAR161x: enoyl acyl carrier protein reductase NADH  n C161 | Nicotinamide-adenine-dinucleotide--reduced + trans-3-cis-9-palmitoleoyl-acyl-carrier-protein + H => Nicotinamide-adenine-dinucleotide + cis-hexadec-9-enoyl-acyl-carrier-protein-n-C161 | cytoplasm | 1.3.1.9 | fabI | -
3OAS181: 3 oxoacyl acyl carrier protein synthase n C181 | Malonyl-acyl-carrier-protein + H + cis-hexadec-9-enoyl-acyl-carrier-protein-n-C161 => 3-oxo-cis-vacc-11-enoyl-acyl-carrier-protein + CO2 + acyl-carrier-protein | cytoplasm | 2.3.1.179 | fabF | -
3OAR181: 3 oxoacyl acyl carrier protein reductase n C181 | Nicotinamide-adenine-dinucleotide-phosphate--reduced + 3-oxo-cis-vacc-11-enoyl-acyl-carrier-protein + H => R-3-hydroxy-cis-vacc-11-enoyl-acyl-carrier-protein + Nicotinamide-adenine-dinucleotide-phosphate | cytoplasm | 1.1.1.100 | fabG | -
3HAD181: 3 hydroxyacyl acyl carrier protein dehydratase n C181 | R-3-hydroxy-cis-vacc-11-enoyl-acyl-carrier-protein => H2O + trans-3-cis-11-vacceoyl-acyl-carrier-protein | cytoplasm | 4.2.1.61 | fabZ or fabA | -
EAR181x: enoyl acyl carrier protein reductase NADH  n C181 | Nicotinamide-adenine-dinucleotide--reduced + H + trans-3-cis-11-vacceoyl-acyl-carrier-protein => Nicotinamide-adenine-dinucleotide + cis-octadec-11-enoyl-acyl-carrier-protein-n-C181 | cytoplasm | 1.3.1.9 | fabI | -
EAR181y: enoyl acyl carrier protein reductase NADPH  n C181 | trans-3-cis-11-vacceoyl-acyl-carrier-protein + H + Nicotinamide-adenine-dinucleotide-phosphate--reduced => Nicotinamide-adenine-dinucleotide-phosphate + cis-octadec-11-enoyl-acyl-carrier-protein-n-C181 | cytoplasm | 1.3.1.10 | fabI | -
3OAR100: 3 oxoacyl acyl carrier protein reductase n C100 | Nicotinamide-adenine-dinucleotide-phosphate--reduced + H + 3-Oxodecanoyl-acyl-carrier-protein <=> Nicotinamide-adenine-dinucleotide-phosphate + R-3-Hydroxydecanoyl-acyl-carrier-protein | cytoplasm | 1.1.1.100, 2.3.1.-, 2.3.1.85 | fabG | -
3HAD100: 3 hydroxyacyl acyl carrier protein dehydratase n C100 | R-3-Hydroxydecanoyl-acyl-carrier-protein => H2O + trans-Dec-2-enoyl-acyl-carrier-protein | cytoplasm | 2.3.1.-, 2.3.1.85, 2.3.1.86 | fabA or fabZ | -
EAR100y: enoyl acyl carrier protein reductase NADPH  n C100 | Nicotinamide-adenine-dinucleotide-phosphate--reduced + H + trans-Dec-2-enoyl-acyl-carrier-protein => Nicotinamide-adenine-dinucleotide-phosphate + Decanoyl-ACP-n-C100ACP | cytoplasm | 2.3.1.86 | fabI | -
FA100ACPHi: fatty acyl ACP hydrolase | H2O + Decanoyl-ACP-n-C100ACP => Decanoate-n-C100 + H + acyl-carrier-protein | cytoplasm | 3.1.2.21 | yajB | -
AACPS1: acyl acyl carrier protein synthetase n C140 | tetradecanoate-n-C140 + acyl-carrier-protein + ATP => Diphosphate + Myristoyl-ACP-n-C140ACP + AMP | cytoplasm | 6.2.1.20 | aas and acpP | -
FA140ACPHi: fatty acyl ACP hydrolase | H2O + Myristoyl-ACP-n-C140ACP => H + tetradecanoate-n-C140 + acyl-carrier-protein | cytoplasm | 3.1.2.14 | yajB | -
AACPS2: acyl acyl carrier protein synthetase  n C141 | tetradecenoate-n-C141 + ATP + acyl-carrier-protein => cis-tetradec-7-enoyl-acyl-carrier-protein-n-C141 + Diphosphate + AMP | cytoplasm | 6.2.1.20 | aas and acpP | -
FA141ACPHi: fatty acyl ACP hydrolase | H2O + cis-tetradec-7-enoyl-acyl-carrier-protein-n-C141 => H + tetradecenoate-n-C141 + acyl-carrier-protein | cytoplasm | 3.1.2.14 | yajB | -
AACPS3: acyl acyl carrier protein synthetase  n C160 | acyl-carrier-protein + Hexadecanoate-n-C160 + ATP => Palmitoyl-ACP-n-C160ACP + Diphosphate + AMP | cytoplasm | 6.2.1.20 | aas and acpP | -
3OAS180: 3 oxoacyl acyl carrier protein synthase n C180 | Malonyl-acyl-carrier-protein + Palmitoyl-ACP-n-C160ACP + H => 3-Oxooctadecanoyl-acyl-carrier-protein + CO2 + acyl-carrier-protein | cytoplasm | 2.3.1.41 | fabF or fabB | -
3OAR180: 3 oxoacyl acyl carrier protein reductase n C180 | 3-Oxooctadecanoyl-acyl-carrier-protein + Nicotinamide-adenine-dinucleotide-phosphate--reduced + H <=> R-3-Hydroxyoctadecanoyl-acyl-carrier-protein + Nicotinamide-adenine-dinucleotide-phosphate | cytoplasm | 1.1.1.100 | fabG | -
3HAD180: 3 hydroxyacyl acyl carrier protein dehydratase n C180 | R-3-Hydroxyoctadecanoyl-acyl-carrier-protein => H2O + trans-octadec-2-enoyl-acyl-carrier-protein | cytoplasm | 2.3.1.-, 4.2.1.-, 4.2.1.61 | fabA or fabZ | -
EAR180x: enoyl acyl carrier protein reductase NADH  n C180 | Nicotinamide-adenine-dinucleotide--reduced + trans-octadec-2-enoyl-acyl-carrier-protein + H => Nicotinamide-adenine-dinucleotide + Octadecanoyl-ACP-n-C180ACP | cytoplasm | 1.3.1.9 | fabI | -
EAR180y: enoyl acyl carrier protein reductase NADPH  n C180 | Nicotinamide-adenine-dinucleotide-phosphate--reduced + H + trans-octadec-2-enoyl-acyl-carrier-protein => Octadecanoyl-ACP-n-C180ACP + Nicotinamide-adenine-dinucleotide-phosphate | cytoplasm | 1.3.1.10 | fabI | -
AACPS4: acyl acyl carrier protein synthetase  n C161 | acyl-carrier-protein + ATP + Hexadecenoate-n-C161 => Diphosphate + AMP + cis-hexadec-9-enoyl-acyl-carrier-protein-n-C161 | cytoplasm | - | aas and acpP | -
FA161ACPHi: fatty acyl ACP hydrolase | H2O + cis-hexadec-9-enoyl-acyl-carrier-protein-n-C161 => Hexadecenoate-n-C161 + H + acyl-carrier-protein | cytoplasm | 3.1.2.14 | yajB | -
AACPS5: acyl acyl carrier protein synthetase  n C181 | ATP + acyl-carrier-protein + octadecenoate-n-C181 => Diphosphate + AMP + cis-octadec-11-enoyl-acyl-carrier-protein-n-C181 | cytoplasm | - | aas and acpP | -
AACPS6: acyl acyl carrier protein synthetase  n C180 | ATP + octadecanoate-n-C180 + acyl-carrier-protein => Diphosphate + AMP + Octadecanoyl-ACP-n-C180ACP | cytoplasm | 6.2.1.20 | aas and acpP | -
AACPS7: acyl acyl carrier protein synthetase  n C120 | acyl-carrier-protein + ATP + Dodecanoate-n-C120 => Diphosphate + Dodecanoyl-ACP-n-C120ACP + AMP | cytoplasm | 6.2.1. | aas and acpP | -
FA120ACPHi: fatty acyl ACP hydrolase | H2O + Dodecanoyl-ACP-n-C120ACP => Dodecanoate-n-C120 + H + acyl-carrier-protein | cytoplasm | 3.1.2.21 | yajB | -
AACPS8: acyl acyl carrier protein synthetase  n C100 | Decanoate-n-C100 + acyl-carrier-protein + ATP => Diphosphate + AMP + Decanoyl-ACP-n-C100ACP | cytoplasm | 6.2.1.20 | aas and acpP | -
AACPS9: acyl acyl carrier protein synthetase  n C80 | octanoate-n-C80 + acyl-carrier-protein + ATP => Diphosphate + AMP + Octanoyl-ACP-n-C80ACP | cytoplasm | 6.2.1. | aas and acpP | -
3OAS100: 3 oxoacyl acyl carrier protein synthase n C100 | Malonyl-acyl-carrier-protein + H + Octanoyl-ACP-n-C80ACP => 3-Oxodecanoyl-acyl-carrier-protein + CO2 + acyl-carrier-protein | cytoplasm | 2.3.1.86 | fabB or fabF | -
FA80ACPHi: fatty acyl ACP hydrolase | H2O + Octanoyl-ACP-n-C80ACP => octanoate-n-C80 + H + acyl-carrier-protein | cytoplasm | 3.1.2.21 | yajB | -
FA160ACPHi: fatty acyl ACP hydrolase | Palmitoyl-ACP-n-C160ACP + H2O => Hexadecanoate-n-C160 + H + acyl-carrier-protein | cytoplasm | 3.1.2.14 | yajB | -
T2DECAI: trans 2 decenoyl ACP isomerase | trans-Dec-2-enoyl-acyl-carrier-protein <=> cis-dec-3-enoyl-acyl-carrier-protein-n-C101 | cytoplasm | - | fabA | -
3OAS121: 3 oxoacyl acyl carrier protein synthase n C121 | Malonyl-acyl-carrier-protein + H + cis-dec-3-enoyl-acyl-carrier-protein-n-C101 => 3-oxo-cis-dodec-5-enoyl-acyl-carrier-protein + CO2 + acyl-carrier-protein | cytoplasm | 2.3.1.41 | fabB | -
3OAR121: 3 oxoacyl acyl carrier protein reductase n C121 | Nicotinamide-adenine-dinucleotide-phosphate--reduced + H + 3-oxo-cis-dodec-5-enoyl-acyl-carrier-protein => R-3-hydroxy-cis-dodec-5-enoyl-acyl-carrier-protein + Nicotinamide-adenine-dinucleotide-phosphate | cytoplasm | 1.1.1.100 | fabG | -
3HAD121: 3 hydroxyacyl acyl carrier protein dehydratase n C121 | R-3-hydroxy-cis-dodec-5-enoyl-acyl-carrier-protein => H2O + trans-3-cis-5-dodecenoyl-acyl-carrier-protein | cytoplasm | 4.2.1.61 | fabZ or fabA | -
EAR121y: enoyl acyl carrier protein reductase NADPH  n C121 | Nicotinamide-adenine-dinucleotide-phosphate--reduced + trans-3-cis-5-dodecenoyl-acyl-carrier-protein + H => Nicotinamide-adenine-dinucleotide-phosphate + cis-dodec-5-enoyl-acyl-carrier-protein-n-C121 | cytoplasm | 1.3.1.10 | fabI | -
EAR161y: enoyl acyl carrier protein reductase NADPH  n C161 | Nicotinamide-adenine-dinucleotide-phosphate--reduced + trans-3-cis-9-palmitoleoyl-acyl-carrier-protein + H => Nicotinamide-adenine-dinucleotide-phosphate + cis-hexadec-9-enoyl-acyl-carrier-protein-n-C161 | cytoplasm | 1.3.1.10 | fabI | -
EAR141y: enoyl acyl carrier protein reductase NADPH  n C141 | Nicotinamide-adenine-dinucleotide-phosphate--reduced + trans-3-cis-7-myristoleoyl-acyl-carrier-protein + H => Nicotinamide-adenine-dinucleotide-phosphate + cis-tetradec-7-enoyl-acyl-carrier-protein-n-C141 | cytoplasm | 1.3.1.10 | fabI | -
CDP4D6DGLCRx: CDP 4 dehydro 6 deoxyglucose reductase | Nicotinamide-adenine-dinucleotide--reduced + H + CDP-4-dehydro-6-deoxy-D-glucose => CDP-4-dehydro-3-6-dideoxy-D-glucose + H2O + Nicotinamide-adenine-dinucleotide | cytoplasm | - | rfbH and rfbI | -
CDPABEQS: CDP abequose synthase | Nicotinamide-adenine-dinucleotide--reduced + H + CDP-4-dehydro-3-6-dideoxy-D-glucose => CDP-abequose + Nicotinamide-adenine-dinucleotide | cytoplasm | - | rfbJ | -
EAR160y: enoyl acyl carrier protein reductase NADPH  n C160 | trans-Hexadec-2-enoyl-acyl-carrier-protein + H + Nicotinamide-adenine-dinucleotide-phosphate--reduced => Palmitoyl-ACP-n-C160ACP + Nicotinamide-adenine-dinucleotide-phosphate | cytoplasm | 1.3.1.10 | fabI | -
EAR140y: enoyl acyl carrier protein reductase NADPH  n C140 | H + Nicotinamide-adenine-dinucleotide-phosphate--reduced + trans-Tetradec-2-enoyl-acyl-carrier-protein => Nicotinamide-adenine-dinucleotide-phosphate + Myristoyl-ACP-n-C140ACP | cytoplasm | 2.3.1.86 | fabI | -
EAR120y: enoyl acyl carrier protein reductase NADPH  n C120 | trans-Dodec-2-enoyl-acyl-carrier-protein + Nicotinamide-adenine-dinucleotide-phosphate--reduced + H => Nicotinamide-adenine-dinucleotide-phosphate + Dodecanoyl-ACP-n-C120ACP | cytoplasm | 2.3.1.86 | fabI | -
ACMAMUT: UDP N acetyl D mannosaminuronic acid transferase | Undecaprenyl-diphospho-N-acetyl-glucosamine + UDP-N-acetyl-D-mannosaminouronate => Undecaprenyl-diphospho-N-acetylglucosamine-N-acetylmannosaminuronate + H + UDP | cytoplasm | 2.4.1.180 | wecG | -
EAR80y: enoyl acyl carrier protein reductase NADPH  n C80 | trans-Oct-2-enoyl-acyl-carrier-protein + Nicotinamide-adenine-dinucleotide-phosphate--reduced + H => Nicotinamide-adenine-dinucleotide-phosphate + Octanoyl-ACP-n-C80ACP | cytoplasm | 2.3.1.86 | fabI | -
EAR60y: enoyl acyl carrier protein reductase NADPH  n C60 | H + Nicotinamide-adenine-dinucleotide-phosphate--reduced + trans-Hex-2-enoyl-acyl-carrier-protein => Hexanoyl-ACP-n-C60ACP + Nicotinamide-adenine-dinucleotide-phosphate | cytoplasm | 2.3.1.86 | fabI | -
EAR40y: enoyl acyl carrier protein reductase NADPH  n C40 | But-2-enoyl-acyl-carrier-protein + Nicotinamide-adenine-dinucleotide-phosphate--reduced + H => Nicotinamide-adenine-dinucleotide-phosphate + Butyryl-ACP-n-C40ACP | cytoplasm | 2.3.1.86 | fabI | -
ALAALAr: D alanine D alanine ligase reversible | ATP + 2 D-Alanine => H + ADP + D-Alanyl-D-alanine + Phosphate | cytoplasm | 6.3.2.4 | ddlA or ddlB | -
UGMDDS: UDP N acetylmuramoyl L alanyl D glutamyl meso 2 6 diaminopimeloyl D alanyl D alanine synthetase | D-Alanyl-D-alanine + ATP + UDP-N-acetylmuramoyl-L-alanyl-D-gamma-glutamyl-meso-2-6-diaminopimelate => H + ADP + Phosphate + UDP-N-acetylmuramoyl-L-alanyl-D-glutamyl-meso-2-6-diaminopimeloyl-D-alanyl-D-alanine | cytoplasm | 6.3.2.10 | murF | -
PAPPT3: phospho N acetylmuramoyl pentapeptide transferase meso 2 6 diaminopimelate | Undecaprenyl-phosphate + UDP-N-acetylmuramoyl-L-alanyl-D-glutamyl-meso-2-6-diaminopimeloyl-D-alanyl-D-alanine => Undecaprenyl-diphospho-N-acetylmuramoyl-L-alanyl-D-glutamyl-meso-2-6-diaminopimeloyl-D-alanyl-D-alanine + UMP | cytoplasm | 2.7.8.13 | mraY | -
UAGPT3: UDP N acetylglucosamine N acetylmuramyl pentapeptide pyrophosphoryl undecaprenol N acetylglucosamine transferase | Undecaprenyl-diphospho-N-acetylmuramoyl-L-alanyl-D-glutamyl-meso-2-6-diaminopimeloyl-D-alanyl-D-alanine + UDP-N-acetyl-D-glucosamine => Undecaprenyl-diphospho-N-acetylmuramoyl-N-acetylglucosamine-L-ala-D-glu-meso-2-6-diaminopimeloyl-D-ala-D-ala + UDP + H | cytoplasm | 2.4.1.227 | murG | -
ETHAAL: Ethanolamine ammonia lyase | Ethanolamine => Ammonium + Acetaldehyde | cytoplasm | 4.3.1.7 | eutC and eutB | -
G1PACT: glucosamine 1 phosphate N acetyltransferase | Acetyl-CoA + D-Glucosamine-1-phosphate => H + Coenzyme-A + N-Acetyl-D-glucosamine-1-phosphate | cytoplasm | 2.3.1.157, 2.3.1.4 | glmU | -
UAGDP: UDP N acetylglucosamine diphosphorylase | H + UTP + N-Acetyl-D-glucosamine-1-phosphate => UDP-N-acetyl-D-glucosamine + Diphosphate | cytoplasm | 2.7.7.23 | glmU | -
ACGAMT: UDP N acetylglucosamineundecaprenylphosphate N acetylglucosamine 1 phosphate transferase | Undecaprenyl-phosphate + UDP-N-acetyl-D-glucosamine => Undecaprenyl-diphospho-N-acetyl-glucosamine + UMP | cytoplasm | - | rfe | -
UAG2E: UDP N acetylglucosamine 2 epimerase | UDP-N-acetyl-D-glucosamine <=> UDP-N-acetyl-D-mannosamine | cytoplasm | 5.1.3.14 | wecB | -
UAGCVT: UDP N acetylglucosamine 1 carboxyvinyltransferase | UDP-N-acetyl-D-glucosamine + Phosphoenolpyruvate => Phosphate + UDP-N-acetyl-3-O-1-carboxyvinyl-D-glucosamine | cytoplasm | 2.5.1.7 | murA | -
UAPGR: UDP N acetylenolpyruvoylglucosamine reductase | UDP-N-acetyl-3-O-1-carboxyvinyl-D-glucosamine + Nicotinamide-adenine-dinucleotide-phosphate--reduced + H => Nicotinamide-adenine-dinucleotide-phosphate + UDP-N-acetylmuramate | cytoplasm | 1.3.1.98 | murB | -
UAMAS: UDP N acetylmuramoyl L alanine synthetase | L-Alanine + UDP-N-acetylmuramate + ATP => H + ADP + UDP-N-acetylmuramoyl-L-alanine + Phosphate | cytoplasm | 6.3.2.8 | murC | -
UAMAGS: UDP N acetylmuramoyl L alanyl D glutamate synthetase | UDP-N-acetylmuramoyl-L-alanine + ATP + D-Glutamate => H + UDP-N-acetylmuramoyl-L-alanyl-D-glutamate + Phosphate + ADP | cytoplasm | 6.3.2.9 | murD | -
UAAGDS: UDP N acetylmuramoyl L alanyl D glutamyl meso 2 6 diaminopimelate synthetase | UDP-N-acetylmuramoyl-L-alanyl-D-glutamate + ATP + meso-2-6-Diaminoheptanedioate => H + ADP + Phosphate + UDP-N-acetylmuramoyl-L-alanyl-D-gamma-glutamyl-meso-2-6-diaminopimelate | cytoplasm | 6.3.2.13 | murE | -
FACOAL100t2pp: fatty acid CoA ligase decanoate transport via vectoral Co A coupling | ATP [cytoplasm] + Decanoate-n-C100 [periplasm] + H [periplasm] + Coenzyme-A [cytoplasm] => H [cytoplasm] + Diphosphate [cytoplasm] + AMP [cytoplasm] + Decanoyl-CoA-n-C100CoA [cytoplasm] | several | - | fadD or ydiD | -
FACOAE100: fatty acid CoA thioesterase decanoate | H2O + Decanoyl-CoA-n-C100CoA => Decanoate-n-C100 + Coenzyme-A + H | cytoplasm | 3.1.2.2 | tesB | -
FACOAL120t2pp: fatty acid CoA ligase dodecanoate transport via vectoral Co A coupling | ATP [cytoplasm] + H [periplasm] + Dodecanoate-n-C120 [periplasm] + Coenzyme-A [cytoplasm] => H [cytoplasm] + Diphosphate [cytoplasm] + Dodecanoyl-CoA-n-C120CoA [cytoplasm] + AMP [cytoplasm] | several | - | ydiD or fadD | -
FACOAE120: fatty acid CoA thioesterase dodecanoate | H2O + Dodecanoyl-CoA-n-C120CoA => Dodecanoate-n-C120 + H + Coenzyme-A | cytoplasm | 3.1.2.2 | tesB | -
FACOAL140t2pp: fatty acid CoA ligase tetradecanoate transport via vectoral Co A coupling | ATP [cytoplasm] + H [periplasm] + tetradecanoate-n-C140 [periplasm] + Coenzyme-A [cytoplasm] => H [cytoplasm] + Diphosphate [cytoplasm] + Tetradecanoyl-CoA-n-C140CoA [cytoplasm] + AMP [cytoplasm] | several | - | fadD or ydiD | -
FACOAE140: fatty acid CoA thioesterase tetradecanoate | H2O + Tetradecanoyl-CoA-n-C140CoA => tetradecanoate-n-C140 + Coenzyme-A + H | cytoplasm | 3.1.2.2 | tesB | -
FACOAL141t2pp: fatty acid CoA ligase tetradecenoate transport via vectoral Co A coupling | Coenzyme-A [cytoplasm] + ATP [cytoplasm] + H [periplasm] + tetradecenoate-n-C141 [periplasm] => H [cytoplasm] + Diphosphate [cytoplasm] + Tetradecenoyl-CoA-n-C141CoA [cytoplasm] + AMP [cytoplasm] | several | - | ydiD or fadD | -
FACOAE141: fatty acid CoA thioesterase tetradecenoate | H2O + Tetradecenoyl-CoA-n-C141CoA => H + Coenzyme-A + tetradecenoate-n-C141 | cytoplasm | - | tesB | -
FACOAL160t2pp: fatty acid CoA ligase hexadecanoate transport via vectoral Co A coupling | ATP [cytoplasm] + H [periplasm] + Hexadecanoate-n-C160 [periplasm] + Coenzyme-A [cytoplasm] => H [cytoplasm] + Diphosphate [cytoplasm] + AMP [cytoplasm] + Palmitoyl-CoA-n-C160CoA [cytoplasm] | several | - | ydiD or fadD | -
FACOAE160: fatty acid CoA thioesterase hexadecanoate | H2O + Palmitoyl-CoA-n-C160CoA => Hexadecanoate-n-C160 + H + Coenzyme-A | cytoplasm | 3.1.2.2, 3.1.2.22 | tesB | -
FACOAL161t2pp: fatty acid CoA ligase hexadecenoate transport via vectoral Co A coupling | ATP [cytoplasm] + H [periplasm] + Hexadecenoate-n-C161 [periplasm] + Coenzyme-A [cytoplasm] => H [cytoplasm] + Diphosphate [cytoplasm] + Hexadecenoyl-CoA-n-C161CoA [cytoplasm] + AMP [cytoplasm] | several | - | fadD or ydiD | -
FACOAE161: fatty acid CoA thioesterase hexadecenoate | H2O + Hexadecenoyl-CoA-n-C161CoA => Hexadecenoate-n-C161 + Coenzyme-A + H | cytoplasm | - | tesB | -
FACOAL180t2pp: fatty acid CoA ligase octadecanoate transport via vectoral Co A coupling | Coenzyme-A [cytoplasm] + ATP [cytoplasm] + H [periplasm] + octadecanoate-n-C180 [periplasm] => H [cytoplasm] + Diphosphate [cytoplasm] + Stearoyl-CoA-n-C180CoA [cytoplasm] + AMP [cytoplasm] | several | - | fadD or ydiD | -
FACOAE180: fatty acid CoA thioesterase octadecanoate | Stearoyl-CoA-n-C180CoA + H2O => H + octadecanoate-n-C180 + Coenzyme-A | cytoplasm | 3.1.2.2 | tesB | -
FACOAL181t2pp: fatty acid CoA ligase octadecenoate transport via vectoral Co A coupling | ATP [cytoplasm] + octadecenoate-n-C181 [periplasm] + Coenzyme-A [cytoplasm] + H [periplasm] => H [cytoplasm] + Diphosphate [cytoplasm] + Octadecenoyl-CoA-n-C181CoA [cytoplasm] + AMP [cytoplasm] | several | - | fadD or ydiD | -
FACOAE181: fatty acid CoA thioesterase octadecenoate | H2O + Octadecenoyl-CoA-n-C181CoA => H + octadecenoate-n-C181 + Coenzyme-A | cytoplasm | - | tesB | -
FACOAL60t2pp: fatty acid CoA ligase hexanoate transport via vectoral Co A coupling | ATP [cytoplasm] + Hexanoate-n-C60 [periplasm] + H [periplasm] + Coenzyme-A [cytoplasm] => H [cytoplasm] + Diphosphate [cytoplasm] + AMP [cytoplasm] + Hexanoyl-CoA-n-C60CoA [cytoplasm] | several | - | fadD or ydiD | -
FACOAE60: fatty acid CoA thioesterase hexanoate | H2O + Hexanoyl-CoA-n-C60CoA => H + Coenzyme-A + Hexanoate-n-C60 | cytoplasm | - | tesB | -
FACOAL80t2pp: fatty acid CoA ligase octanoate transport via vectoral Co A coupling | ATP [cytoplasm] + H [periplasm] + octanoate-n-C80 [periplasm] + Coenzyme-A [cytoplasm] => H [cytoplasm] + Diphosphate [cytoplasm] + AMP [cytoplasm] + Octanoyl-CoA-n-C80CoA [cytoplasm] | several | - | fadD or ydiD | -
FACOAE80: fatty acid CoA thioesterase octanoate | H2O + Octanoyl-CoA-n-C80CoA => H + Coenzyme-A + octanoate-n-C80 | cytoplasm | - | tesB | -
G1PTT: glucose 1 phosphate thymidylyltransferase | D-Glucose-1-phosphate + H + dTTP => Diphosphate + dTDPglucose | cytoplasm | 2.7.7.24 | rffH or rfbA | -
TDPGDH: dTDPglucose 4 6 dehydratase | dTDPglucose => dTDP-4-dehydro-6-deoxy-D-glucose + H2O | cytoplasm | 4.2.1.46 | rfbB or rffG | -
TDPAGTA: dTDP 4 amino 4 6 dideoxy D glucose transaminase | dTDP-4-dehydro-6-deoxy-D-glucose + L-Glutamate => dTDP-4-amino-4-6-dideoxy-D-galactose + 2-Oxoglutarate | cytoplasm | 2.6.1.59 | wecE | -
TDPADGAT: dTDP 4 amino 4 6 dideoxy D glucose acetyltransferase | Acetyl-CoA + dTDP-4-amino-4-6-dideoxy-D-galactose => dTDP-4-acetamido-4-6-dideoxy-D-galactose + Coenzyme-A + H | cytoplasm | 2.3.1.210 | wecD | -
TDPDRE: dTDP 4 dehydrorhamnose 3 5 epimerase | dTDP-4-dehydro-6-deoxy-D-glucose => dTDP-4-dehydro-6-deoxy-L-mannose | cytoplasm | 5.1.3.13 | rfbC | -
TDPDRR: dTDP 4 dehydrorhamnose reductase | H + Nicotinamide-adenine-dinucleotide-phosphate--reduced + dTDP-4-dehydro-6-deoxy-L-mannose => Nicotinamide-adenine-dinucleotide-phosphate + dTDP-L-rhamnose | cytoplasm | 1.1.1.133 | rfbD | -
GALUi: UTP glucose 1 phosphate uridylyltransferase irreversible | H + D-Glucose-1-phosphate + UTP => UDPglucose + Diphosphate | cytoplasm | 2.7.7.64, 2.7.7.9 | galU and galF | -
GF6PTA: glutamine fructose 6 phosphate transaminase | L-Glutamine + D-Fructose-6-phosphate => D-Glucosamine-6-phosphate + L-Glutamate | cytoplasm | 2.6.1.16 | glmS | -
PGAMT: phosphoglucosamine mutase | D-Glucosamine-1-phosphate <=> D-Glucosamine-6-phosphate | cytoplasm | 5.4.2.10 | mrsA | -
GLUR: glutamate racemase | D-Glutamate <=> L-Glutamate | cytoplasm | 5.1.1.3 | murI | -
MI1PP: myo inositol 1 phosphatase | H2O + 1D-myo-Inositol-1-phosphate => Phosphate + myo-Inositol | cytoplasm | 3.1.3.25 | suhB | -
UDCPDP: undecaprenyl diphosphatase | Undecaprenyl-diphosphate + H2O => Phosphate + Undecaprenyl-phosphate + H | cytoplasm | - | pgpB or ybjG or bacA | -
UDCPDPpp: undecaprenyl diphosphatase periplasm | Undecaprenyl-diphosphate + H2O => Phosphate + Undecaprenyl-phosphate + H | periplasm | - | ybjG or pgpB or bacA | -
G1PCT: glucose 1 phosphate cytidylyltransferase | H + CTP + D-Glucose-1-phosphate => CDP-glucose + Diphosphate | cytoplasm | - | rfbF | -
CDPGLC46DH: CDP glucose 4 6 dehydratase | CDP-glucose => H2O + CDP-4-dehydro-6-deoxy-D-glucose | cytoplasm | 4.2.1.45 | rfbG | -
UDPGALM: UDPgalactopyranose mutase | UDPgalactose => UDP-D-galacto-1-4-furanose | cytoplasm | 5.4.99.9 | STM0719 | -
GDMANE: GDP 4 dehydro 6 deoxy D mannose epimerase | GDP-4-dehydro-6-deoxy-D-mannose => GDP-4-oxo-L-fucose | cytoplasm | 5 | wcaG | -
GOFUCR: GDP 4 oxo L fucose reductase | Nicotinamide-adenine-dinucleotide-phosphate--reduced + GDP-4-oxo-L-fucose + H => Nicotinamide-adenine-dinucleotide-phosphate + GDP-L-fucose | cytoplasm | 1.1.1.271 | wcaG | -
GDPMNH: GDP mannose mannosyl hydrolase | H2O + GDP-D-mannose => H + GDP + D-Mannose | cytoplasm | - | wcaH | -
GDPMNP: GDP mannose phyrophosphatase | H2O + GDP-D-mannose => 2 H + D-Mannose-1-phosphate + GMP | cytoplasm | 3.6.1.-, 3.6.1.21 | yffH | -
MAN1PT2: mannose 1 phosphate guanylyltransferase GDP | H + D-Mannose-1-phosphate + GDP => Phosphate + GDP-D-mannose | cytoplasm | 2.7.7.22 | manC or rfbM | -
GMAND: GDP D mannose dehydratase | GDP-D-mannose => H2O + GDP-4-dehydro-6-deoxy-D-mannose | cytoplasm | 4.2.1.47 | gmd | -

Genes: fabA, fabZ, fabG, fabB, fabF, aas, acpP, rfe, wecG, ddlA, ddlB, fabI, eutC, eutB, yajB, tesB, fadD, ydiD, glmU, rffH, rfbA, galU, galF, wcaG, wcaH, yffH, glmS, murI, gmd, suhB, mraY, mrsA, wecD, wecE, rfbC, rfbD, rfbB, rffG, murE, wecC, wecB, murA, murG, murD, murC, murB, pgpB, ybjG, bacA, udg, murF, manC, rfbM, rfbF, rfbG, rfbH, rfbI, rfbJ, STM0719